A KEGG organism pathway
Organism: Selenomonas sp. oral taxon 478 (Prokaryotes > Bacteria > other Bacillota > Selenomonas)
The steps and any description are KEGG's general ones. This genome's genes are matched to them by orthology.

## Genes
* ADJ74_07215: cysteine desulfurase [K04487; EC 2.8.1.7]
* ADJ74_09260: thiouridylase [K00566; EC 2.8.1.13]
* ADJ74_05770: molybdenum cofactor biosynthesis protein MoeA [K03639; EC 4.1.99.22]
* ADJ74_05755: hypothetical protein [K03637; EC 4.6.1.17]
* ADJ74_05775: molybdenum cofactor biosynthesis protein [K03831; EC 2.7.7.75]

The pathway described above: Sulfur relay system - Selenomonas sp. oral taxon 478
KEGG pathway sele04122
Class: Genetic Information Processing > Folding, sorting and degradation
